# Microbial metabolism in diverse environments - Mannheimia varigena USDA-ARS-USMARC-1312 (part 1 of 2)
KEGG pathway mvg01120
Organism: Mannheimia varigena USDA-ARS-USMARC-1312 (Prokaryotes > Bacteria > other Gammaproteobacteria > Mannheimia)
Projected from a reference pathway through KEGG orthologs, so not all of it need apply to this organism.
Class: Pathway map

## Pentose phosphate pathway (Pentose phosphate cycle) (module M00004, complete in this genome)
(1) beta-D-Glucose 6-phosphate <=> D-Glucono-1,5-lactone 6-phosphate. beta-D-Glucose 6-phosphate + NADP+ <=> D-Glucono-1,5-lactone 6-phosphate + NADPH + H+ (R02736, EC 1.1.1.363, 1.1.1.49). Catalysed by glucose-6-phosphate 1-dehydrogenase: X874_16700. Alternatively: beta-D-Glucose 6-phosphate + NAD+ <=> D-Glucono-1,5-lactone 6-phosphate + NADH + H+ (R10907, EC 1.1.1.363). Catalysed by glucose-6-phosphate 1-dehydrogenase: X874_16700.
(2) D-Glucono-1,5-lactone 6-phosphate <=> 6-Phospho-D-gluconate. D-Glucono-1,5-lactone 6-phosphate + H2O <=> 6-Phospho-D-gluconate (R02035, EC 3.1.1.31). Catalysed by 6-phosphogluconolactonase: X874_16690.
(3) 6-Phospho-D-gluconate <=> D-Ribulose 5-phosphate. 6-Phospho-D-gluconate + NADP+ <=> D-Ribulose 5-phosphate + CO2 + NADPH + H+ (R01528, EC 1.1.1.44). Catalysed by 6-phosphogluconate dehydrogenase: X874_16650. Alternatively: 6-Phospho-D-gluconate + NAD+ <=> D-Ribulose 5-phosphate + CO2 + NADH + H+ (R10221, EC 1.1.1.343). Catalysed by 6-phosphogluconate dehydrogenase: X874_16650.
(4) D-Ribulose 5-phosphate <=> D-Xylulose 5-phosphate (R01529, EC 5.1.3.1). Catalysed by ribulose-phosphate 3-epimerase: X874_17170.
(5) From the product of step 3: D-Ribulose 5-phosphate <=> D-Ribose 5-phosphate. D-Ribose 5-phosphate <=> D-Ribulose 5-phosphate (R01056, EC 5.3.1.6). Catalysed by ribose 5-phosphate isomerase A: X874_3300.
(6) D-Ribose 5-phosphate + D-Xylulose 5-phosphate <=> Sedoheptulose 7-phosphate + D-Glyceraldehyde 3-phosphate. Sedoheptulose 7-phosphate + D-Glyceraldehyde 3-phosphate <=> D-Ribose 5-phosphate + D-Xylulose 5-phosphate (R01641, EC 2.2.1.1). Catalysed by transketolase: X874_13180.
(7) Sedoheptulose 7-phosphate + D-Glyceraldehyde 3-phosphate <=> D-Erythrose 4-phosphate + D-Fructose 6-phosphate (R08575, EC 2.2.1.2). Catalysed by transaldolase: X874_4070.
(8) D-Erythrose 4-phosphate + D-Xylulose 5-phosphate <=> D-Fructose 6-phosphate + D-Glyceraldehyde 3-phosphate. D-Fructose 6-phosphate + D-Glyceraldehyde 3-phosphate <=> D-Erythrose 4-phosphate + D-Xylulose 5-phosphate (R01067, EC 2.2.1.1). Catalysed by transketolase: X874_13180.
(9) D-Fructose 6-phosphate <=> alpha-D-Glucose 6-phosphate. alpha-D-Glucose 6-phosphate <=> D-Fructose 6-phosphate (R13199, EC 5.3.1.9). Catalysed by glucose-6-phosphate isomerase: X874_14640.
(10) alpha-D-Glucose 6-phosphate <=> beta-D-Glucose 6-phosphate (R02739, EC 5.1.3.15, 5.3.1.9). Catalysed by glucose-6-phosphate 1-epimerase: X874_2860; glucose-6-phosphate isomerase: X874_14640.

## Ascorbate degradation, ascorbate => D-xylulose-5P (module M00550, complete in this genome)
(1) Ascorbate <=> L-Ascorbate 6-phosphate. Protein N(pi)-phospho-L-histidine + Ascorbate <=> Protein histidine + L-Ascorbate 6-phosphate (R07671, EC 2.7.1.194). Catalysed by ascorbate PTS system EIIA or EIIAB component: X874_19040; ascorbate PTS system EIIB component: X874_19020.
(2) L-Ascorbate 6-phosphate <=> 3-Dehydro-L-gulonate 6-phosphate. L-Ascorbate 6-phosphate + H2O <=> 3-Dehydro-L-gulonate 6-phosphate (R07677, EC 3.1.1.-). Catalysed by L-ascorbate 6-phosphate lactonase: X874_19010.
(3) 3-Dehydro-L-gulonate 6-phosphate <=> L-Xylulose 5-phosphate. 3-Dehydro-L-gulonate 6-phosphate + H+ <=> L-Xylulose 5-phosphate + CO2 (R07125, EC 4.1.1.85). Catalysed by 3-dehydro-L-gulonate-6-phosphate decarboxylase: X874_19050.
(4) L-Xylulose 5-phosphate <=> L-Ribulose 5-phosphate. L-Ribulose 5-phosphate <=> L-Xylulose 5-phosphate (R03244, EC 5.1.3.22). Catalysed by L-ribulose-5-phosphate 3-epimerase: X874_18990.
(5) L-Ribulose 5-phosphate <=> D-Xylulose 5-phosphate (R05850, EC 5.1.3.4). Catalysed by L-ribulose-5-phosphate 4-epimerase: X874_18980.

## Phosphate acetyltransferase-acetate kinase pathway, acetyl-CoA => acetate (module M00579, complete in this genome)
(1) Acetyl-CoA <=> Acetyl phosphate. Acetyl-CoA + Orthophosphate <=> CoA + Acetyl phosphate (R00230, EC 2.3.1.8). Catalysed by phosphate acetyltransferase: X874_9750.
(2) Acetyl phosphate <=> Acetate. ATP + Acetate <=> ADP + Acetyl phosphate (R00315, EC 2.7.2.1). Catalysed by acetate kinase: X874_9760.

## CAM (Crassulacean acid metabolism), dark (module M00168, complete in this genome)
(1) Phosphoenolpyruvate + CO2 <=> Oxaloacetate. Orthophosphate + Oxaloacetate <=> H2O + Phosphoenolpyruvate + CO2 (R00345, EC 4.1.1.31). Catalysed by phosphoenolpyruvate carboxylase: X874_7710.
(2) Oxaloacetate <=> (S)-Malate. (S)-Malate + NAD+ <=> Oxaloacetate + NADH + H+ (R00342, EC 1.1.1.37). Catalysed by malate dehydrogenase: X874_15520.

## Reductive pentose phosphate cycle (Calvin cycle) (module M00165, partly present)
(1) CO2 + D-Ribulose 1,5-bisphosphate <=> 3-Phospho-D-glycerate. Reaction R00024. No gene is listed for this step.
(2) 3-Phospho-D-glycerate <=> 3-Phospho-D-glyceroyl phosphate. ATP + 3-Phospho-D-glycerate <=> ADP + 3-Phospho-D-glyceroyl phosphate (R01512, EC 2.7.2.3). Catalysed by phosphoglycerate kinase: X874_6340.
(3) 3-Phospho-D-glyceroyl phosphate <=> D-Glyceraldehyde 3-phosphate. D-Glyceraldehyde 3-phosphate + Orthophosphate + NAD+ <=> 3-Phospho-D-glyceroyl phosphate + NADH + H+ (R01061, EC 1.2.1.12). Catalysed by glyceraldehyde 3-phosphate dehydrogenase (phosphorylating): X874_10880.
(4) D-Glyceraldehyde 3-phosphate <=> Glycerone phosphate (R01015, EC 5.3.1.1). Catalysed by triosephosphate isomerase (TIM): X874_17080.
(5) D-Glyceraldehyde 3-phosphate + Glycerone phosphate <=> D-Fructose 1,6-bisphosphate. D-Fructose 1,6-bisphosphate <=> Glycerone phosphate + D-Glyceraldehyde 3-phosphate (R01068, EC 4.1.2.13). Catalysed by fructose-bisphosphate aldolase, class II: X874_6350.
(6) D-Fructose 1,6-bisphosphate <=> D-Fructose 6-phosphate. D-Fructose 1,6-bisphosphate + H2O <=> D-Fructose 6-phosphate + Orthophosphate (R00762, EC 3.1.3.11). Catalysed by fructose-1,6-bisphosphatase II: X874_9670; fructose-1,6-bisphosphatase I: X874_2850.
(7) D-Fructose 6-phosphate + D-Glyceraldehyde 3-phosphate <=> D-Erythrose 4-phosphate + D-Xylulose 5-phosphate. Reaction R01067 (X874_13180), as in step 8 of module M00004.
(8) D-Erythrose 4-phosphate + Glycerone phosphate <=> Sedoheptulose 1,7-bisphosphate. Sedoheptulose 1,7-bisphosphate <=> Glycerone phosphate + D-Erythrose 4-phosphate (R01829, EC 4.1.2.13). Catalysed by fructose-bisphosphate aldolase, class II: X874_6350.
(9) From the product of step 7: D-Erythrose 4-phosphate + D-Fructose 6-phosphate <=> Sedoheptulose 7-phosphate + D-Glyceraldehyde 3-phosphate. Reaction R08575 (X874_4070), as in step 7 of module M00004.
(10) From the product of step 8: Sedoheptulose 1,7-bisphosphate <=> Sedoheptulose 7-phosphate. Reaction R01845. No gene is listed for this step.
(11) Sedoheptulose 7-phosphate + D-Glyceraldehyde 3-phosphate <=> D-Ribose 5-phosphate + D-Xylulose 5-phosphate. Reaction R01641 (X874_13180), as in step 6 of module M00004.
(12) D-Ribose 5-phosphate <=> D-Ribulose 5-phosphate. Reaction R01056 (X874_3300), as in step 5 of module M00004.
(13) From the product of step 11: D-Xylulose 5-phosphate <=> D-Ribulose 5-phosphate. Reaction R01529 (X874_17170), as in step 4 of module M00004.
(14) D-Ribulose 5-phosphate <=> D-Ribulose 1,5-bisphosphate. Reaction R01523. No gene is listed for this step.

## Reductive citrate cycle (Arnon-Buchanan cycle) (module M00173, partly present)
(1) Acetyl-CoA <=> Pyruvate. Reaction R01196 or R10866. No gene is listed for this step.
(2) Pyruvate <=> Phosphoenolpyruvate. Reaction R00199 or R00206. No gene is listed for this step.
(3) Phosphoenolpyruvate <=> Oxaloacetate. Reaction R00345 (X874_7710), as in step 1 of module M00168.
(4) Oxaloacetate <=> (S)-Malate. Reaction R00342 (X874_15520), as in step 2 of module M00168.
(5) (S)-Malate <=> Fumarate. (S)-Malate <=> Fumarate + H2O (R01082, EC 4.2.1.2). Catalysed by fumarate hydratase, class II: X874_19300.
(6) Fumarate <=> Succinate. Quinone + Succinate <=> Hydroquinone + Fumarate (R02164, EC 1.3.5.1). Catalysed by succinate dehydrogenase flavoprotein subunit: X874_660; succinate dehydrogenase iron-sulfur subunit: X874_670; succinate dehydrogenase subunit C: X874_680; succinate dehydrogenase subunit D: X874_690.
(7) Succinate <=> Succinyl-CoA. ATP + Succinate + CoA <=> ADP + Orthophosphate + Succinyl-CoA (R00405, EC 6.2.1.5). Catalysed by succinyl-CoA synthetase alpha subunit: X874_11150; succinyl-CoA synthetase beta subunit: X874_11140.
(8) Succinyl-CoA <=> 2-Oxoglutarate. Reaction R01197. No gene is listed for this step.
(9) 2-Oxoglutarate <=> Isocitrate. Isocitrate + NADP+ <=> 2-Oxoglutarate + CO2 + NADPH + H+ (R00267, EC 1.1.1.42). Catalysed by isocitrate dehydrogenase: X874_9870.
(10) Isocitrate <=> cis-Aconitate. Isocitrate <=> cis-Aconitate + H2O (R01900, EC 4.2.1.3). Catalysed by aconitate hydratase 2 / 2-methylisocitrate dehydratase: X874_9860.
(11) cis-Aconitate <=> Citrate. Citrate <=> cis-Aconitate + H2O (R01325, EC 4.2.1.3). Catalysed by aconitate hydratase 2 / 2-methylisocitrate dehydratase: X874_9860.
(12) Citrate <=> (3S)-Citryl-CoA. Reaction R01322. No gene is listed for this step.
(13) (3S)-Citryl-CoA <=> Oxaloacetate + Acetyl-CoA. Reaction R00354. No gene is listed for this step.

## Formaldehyde assimilation, serine pathway (module M00346, partly present)
(1) Glycine <=> L-Serine. 5,10-Methylenetetrahydrofolate + Glycine + H2O <=> Tetrahydrofolate + L-Serine (R00945, EC 2.1.2.1). Catalysed by glycine hydroxymethyltransferase: X874_5470.
(2) L-Serine <=> Hydroxypyruvate. Reaction R00588. No gene is listed for this step.
(3) Hydroxypyruvate <=> D-Glycerate. D-Glycerate + NAD+ <=> Hydroxypyruvate + NADH + H+ (R01388, EC 1.1.1.29). Catalysed by glycerate dehydrogenase: X874_15330.
(4) D-Glycerate <=> 2-Phospho-D-glycerate. D-Glycerate + ATP <=> 2-Phospho-D-glycerate + ADP (R08572, EC 2.7.1.165). Catalysed by glycerate 2-kinase: X874_19060.
(5) 2-Phospho-D-glycerate <=> Phosphoenolpyruvate. 2-Phospho-D-glycerate <=> Phosphoenolpyruvate + H2O (R00658, EC 4.2.1.11). Catalysed by enolase 1/2/3: X874_6820.
(6) Phosphoenolpyruvate <=> Oxaloacetate. Reaction R00345 (X874_7710), as in step 1 of module M00168.
(7) Oxaloacetate <=> (S)-Malate. Reaction R00342 (X874_15520), as in step 2 of module M00168.
(8) (S)-Malate <=> L-Malyl-CoA. Reaction R01256. No gene is listed for this step.
(9) L-Malyl-CoA <=> Glyoxylate. Reaction R00473. No gene is listed for this step.
(10) Glyoxylate <=> Glycine. Reaction R00588. No gene is listed for this step.

## Semi-phosphorylative Entner-Doudoroff pathway, gluconate => glycerate-3P (module M00308, partly present)
(1) D-Gluconic acid <=> 2-Dehydro-3-deoxy-D-gluconate. Reaction R01538. No gene is listed for this step.
(2) 2-Dehydro-3-deoxy-D-gluconate <=> 2-Dehydro-3-deoxy-6-phospho-D-gluconate. ATP + 2-Dehydro-3-deoxy-D-gluconate <=> ADP + 2-Dehydro-3-deoxy-6-phospho-D-gluconate (R01541, EC 2.7.1.45). Catalysed by 2-dehydro-3-deoxygluconokinase: X874_330.
(3) 2-Dehydro-3-deoxy-6-phospho-D-gluconate <=> D-Glyceraldehyde 3-phosphate + Pyruvate (R05605, EC 4.1.2.14). Catalysed by 2-dehydro-3-deoxyphosphogluconate aldolase / (4S)-4-hydroxy-2-oxoglutarate aldolase: X874_320.
(4) D-Glyceraldehyde 3-phosphate <=> 3-Phospho-D-glyceroyl phosphate. Reaction R01061 (X874_10880), as in step 3 of module M00165.
(5) 3-Phospho-D-glyceroyl phosphate <=> 3-Phospho-D-glycerate. Reaction R01512 (X874_6340), as in step 2 of module M00165.

## Ectoine biosynthesis, aspartate => ectoine (module M00033, partly present)
(1) L-Aspartate <=> 4-Phospho-L-aspartate. ATP + L-Aspartate <=> ADP + 4-Phospho-L-aspartate (R00480, EC 2.7.2.4). Catalysed by aspartate kinase: X874_10610; bifunctional aspartokinase / homoserine dehydrogenase 1: X874_14700.
(2) 4-Phospho-L-aspartate <=> L-Aspartate 4-semialdehyde. L-Aspartate 4-semialdehyde + Orthophosphate + NADP+ <=> 4-Phospho-L-aspartate + NADPH + H+ (R02291, EC 1.2.1.11). Catalysed by aspartate-semialdehyde dehydrogenase: X874_12360.
(3) L-Aspartate 4-semialdehyde <=> L-2,4-Diaminobutanoate. L-Glutamate + L-Aspartate 4-semialdehyde <=> 2-Oxoglutarate + L-2,4-Diaminobutanoate (R06977, EC 2.6.1.76). Catalysed by diaminobutyrate-2-oxoglutarate transaminase: X874_2290.
(4) L-2,4-Diaminobutanoate <=> N(gamma)-Acetyldiaminobutyrate. Reaction R06978. No gene is listed for this step.
(5) N(gamma)-Acetyldiaminobutyrate <=> Ectoine. Reaction R06979. No gene is listed for this step.

## Assimilatory sulfate reduction, sulfate => H2S (module M00176, partly present)
(1) Sulfate <=> Adenylyl sulfate. ATP + Sulfate <=> Diphosphate + Adenylyl sulfate (R00529, EC 2.7.7.4). Catalysed by sulfate adenylyltransferase subunit 1: X874_11340; sulfate adenylyltransferase subunit 2: X874_11330.
(2) Adenylyl sulfate <=> 3'-Phosphoadenylyl sulfate. Reaction R00509. No gene is listed for this step.
(3) 3'-Phosphoadenylyl sulfate <=> Sulfite. Thioredoxin + 3'-Phosphoadenylyl sulfate <=> Thioredoxin disulfide + Sulfite + Adenosine 3',5'-bisphosphate (R02021, EC 1.8.4.8). Catalysed by phosphoadenosine phosphosulfate reductase: X874_11320.
(4) Sulfite <=> Hydrogen sulfide. Hydrogen sulfide + 3 NADP+ + 3 H2O <=> Sulfite + 3 NADPH + 3 H+ (R00858, EC 1.8.1.2). Catalysed by sulfite reductase (NADPH) flavoprotein alpha-component: X874_11350, X874_19170; sulfite reductase (NADPH) hemoprotein beta-component: X874_11360.

## Dissimilatory nitrate reduction, nitrate => ammonia (module M00530, partly present)
(1) Nitrate => Nitrite. Nitrite + Acceptor + H2O <=> Nitrate + Reduced acceptor (R00798, EC 1.7.99.-). Catalysed by nitrate reductase (cytochrome): X874_2340; nitrate reductase (cytochrome), electron transfer subunit: X874_2370. Alternatively: 2 Ferrocytochrome + Nitrate <=> 2 Ferricytochrome + Nitrite + H2O (R03071, EC 1.9.6.1). Catalysed by nitrate reductase (cytochrome): X874_2340.
(2) Nitrite <=> Ammonia. Ammonia + 2 H2O + 6 Ferricytochrome c <=> Nitrite + 6 Ferrocytochrome c + 6 H+ (R05712, EC 1.7.2.2). Catalysed by nitrite reductase (cytochrome c-552): X874_4660.

## Further reactions
  Acetyl-CoA <=> Malonyl-CoA. ATP + Acetyl-CoA + HCO3- <=> ADP + Orthophosphate + Malonyl-CoA (R00742, EC 6.4.1.2). Catalysed by acetyl-CoA carboxylase, biotin carboxylase subunit: X874_1870; acetyl-CoA carboxylase carboxyl transferase subunit alpha: X874_18670; acetyl-CoA carboxylase carboxyl transferase subunit beta: X874_10050; acetyl-CoA carboxylase biotin carboxyl carrier protein: X874_1880.
  Acetoacetyl-CoA <=> Acetyl-CoA. 2 Acetyl-CoA <=> CoA + Acetoacetyl-CoA (R00238, EC 2.3.1.9). Catalysed by acetyl-CoA C-acetyltransferase: X874_7080.
  Acetaldehyde <=> Acetyl-CoA. Acetaldehyde + CoA + NAD+ <=> Acetyl-CoA + NADH + H+ (R00228, EC 1.2.1.10). Catalysed by acetaldehyde dehydrogenase / alcohol dehydrogenase: X874_14010.
  Oxaloacetate + Acetyl-CoA <=> Citrate. Citrate + CoA <=> Acetyl-CoA + H2O + Oxaloacetate (R00351, EC 2.3.3.1). Catalysed by citrate synthase: X874_9880.
  Isocitrate <=> Oxalosuccinate. Isocitrate + NADP+ <=> Oxalosuccinate + NADPH + H+ (R01899, EC 1.1.1.42). Catalysed by isocitrate dehydrogenase: X874_9870.
  Oxalosuccinate <=> 2-Oxoglutarate. Oxalosuccinate <=> 2-Oxoglutarate + CO2 (R00268, EC 1.1.1.42). Catalysed by isocitrate dehydrogenase: X874_9870.
  2-Oxoglutarate <=> L-Glutamate. L-Glutamate + NADP+ + H2O <=> 2-Oxoglutarate + Ammonia + NADPH + H+ (R00248, EC 1.4.1.4). Catalysed by glutamate dehydrogenase (NADP+): X874_10330.
  5-Oxopentanoate <=> Glutarate. 5-Oxopentanoate + NAD+ + H2O <=> Glutarate + NADH + H+ (R02401, EC 1.2.1.20). Catalysed by succinate-semialdehyde dehydrogenase / glutarate-semialdehyde dehydrogenase: X874_1640.
  L-Lysine <=> D-Lysine (R00460, EC 5.1.1.10). Catalysed by amino-acid racemase: X874_16660.
  (R)-2-Hydroxyglutarate <=> 2-Oxoglutarate (R13036, EC 1.1.-.-). Catalysed by (R)-2-hydroxyglutarate dehydrogenase: X874_18610.
  10-Formyltetrahydrofolate <=> 5,10-Methenyltetrahydrofolate. 5,10-Methenyltetrahydrofolate + H2O <=> 10-Formyltetrahydrofolate + H+ (R01655, EC 3.5.4.9). Catalysed by methylenetetrahydrofolate dehydrogenase (NADP+) / methenyltetrahydrofolate cyclohydrolase: X874_7120.
  5,10-Methenyltetrahydrofolate <=> 5,10-Methylenetetrahydrofolate. 5,10-Methylenetetrahydrofolate + NADP+ <=> 5,10-Methenyltetrahydrofolate + NADPH (R01220, EC 1.5.1.5). Catalysed by methylenetetrahydrofolate dehydrogenase (NADP+) / methenyltetrahydrofolate cyclohydrolase: X874_7120.
  (2R)-3-Sulfolactate <=> 3-Sulfopyruvate. (2R)-3-Sulfolactate + NAD+ <=> 3-Sulfopyruvate + NADH + H+ (R07136, EC 1.1.1.37). Catalysed by malate dehydrogenase: X874_15520.
  D-Galacturonate <=> D-Tagaturonate (R01983, EC 5.3.1.12). Catalysed by glucuronate isomerase: X874_340.
  3-Oxopropanoate <=> Acetyl-CoA. 3-Oxopropanoate + CoA + NAD+ <=> Acetyl-CoA + CO2 + NADH + H+ (R00705, EC 1.2.1.18, 1.2.1.27). Catalysed by malonate-semialdehyde dehydrogenase (acetylating) / methylmalonate-semialdehyde dehydrogenase: X874_1660.
  3-Oxopropanoate <=> Acetyl-CoA. 3-Oxopropanoate + CoA + NADP+ <=> Acetyl-CoA + CO2 + NADPH + H+ (R00706, EC 1.2.1.18). Catalysed by malonate-semialdehyde dehydrogenase (acetylating) / methylmalonate-semialdehyde dehydrogenase: X874_1660.
  D-Fructose 6-phosphate <=> D-Fructose 1,6-bisphosphate. ATP + D-Fructose 6-phosphate <=> ADP + D-Fructose 1,6-bisphosphate (R00756, EC 2.7.1.11). Catalysed by 6-phosphofructokinase 1: X874_7150.
  Oxaloacetate <=> Phosphoenolpyruvate. ATP + Oxaloacetate <=> ADP + Phosphoenolpyruvate + CO2 (R00341, EC 4.1.1.49). Catalysed by phosphoenolpyruvate carboxykinase (ATP): X874_8510.
  (S)-Malate <=> Pyruvate + CO2. (S)-Malate + NADP+ <=> Pyruvate + CO2 + NADPH + H+ (R00216, EC 1.1.1.40). Catalysed by malate dehydrogenase (oxaloacetate-decarboxylating)(NADP+): X874_11200.
  (Z)-But-2-ene-1,2,3-tricarboxylate <=> (2S,3R)-3-Hydroxybutane-1,2,3-tricarboxylate. (2S,3R)-3-Hydroxybutane-1,2,3-tricarboxylate <=> (Z)-But-2-ene-1,2,3-tricarboxylate + H2O (R04425, EC 4.2.1.99). Catalysed by aconitate hydratase 2 / 2-methylisocitrate dehydratase: X874_9860.
  Acetaldehyde <=> Acetate. Acetaldehyde + NAD+ + H2O <=> Acetate + NADH + H+ (R00710, EC 1.2.1.3). Catalysed by aldehyde dehydrogenase (NAD+): X874_16640.
  Ethylene glycol <=> Glycolaldehyde. Ethylene glycol + NAD+ <=> Glycolaldehyde + NADH + H+ (R01781, EC 1.1.1.77). Catalysed by lactaldehyde reductase: X874_19530.
  Glycolaldehyde <=> Glycolate. Glycolaldehyde + NAD+ + H2O <=> Glycolate + NADH + H+ (R01333, EC 1.2.1.21). Catalysed by lactaldehyde dehydrogenase / glycolaldehyde dehydrogenase: X874_19550.
  Glycolate <=> Glyoxylate. Glycolate + NAD+ <=> Glyoxylate + NADH + H+ (R00717, EC 1.1.1.29). Catalysed by glycerate dehydrogenase: X874_15330.
  Pyruvate <=> Phosphoenolpyruvate. ATP + Pyruvate <=> ADP + Phosphoenolpyruvate (R00200, EC 2.7.1.40). Catalysed by pyruvate kinase: X874_6000.
  Pyruvate <=> Acetyl-CoA. Pyruvate + CoA + NAD+ <=> Acetyl-CoA + CO2 + NADH + H+ (R00209, EC 1.2.1.104). Catalysed by pyruvate dehydrogenase E1 component: X874_8690; dihydrolipoyl dehydrogenase: X874_8710; pyruvate dehydrogenase E2 component (dihydrolipoyllysine-residue acetyltransferase): X874_8700.
  Pyruvate <=> Acetyl-CoA. Acetyl-CoA + Formate <=> CoA + Pyruvate (R00212, EC 2.3.1.54). Catalysed by formate C-acetyltransferase: X874_4980.
